370_genome (pavan-kumar-s/community_modelling): seleno-amino acid detoxification and volatilization III
Organism: an organism or community that the file does not name
4 reactions and 3 genes.

1. L-methionine methanethiol-lyase (deaminating;2-oxobutanoate-forming), EC 4.4.1.11
   H2O + L-Methionine → NH3 + MTTL + 2-Oxobutyrate  (cytosol)
   Genes: NODE_1_139128_140270 or NODE_1_439660_440961 or NODE_2_63834_62668

2. Selenomethionine methanethiol-lyase (deaminating), EC 4.4.1.1, 4.2.1.15
   H2O + Selenomethionine ⇌ NH3 + 2-Oxobutyrate + Methaneselenol  (cytosol)
   Genes: NODE_1_139128_140270 or NODE_1_439660_440961 or NODE_2_63834_62668

3. L-methionine methanethiol-lyase, EC 4.4.1.11
   L-Methionine ⇌ MTTL + 2-Aminobut-2-enoate  (cytosol)
   Genes: NODE_1_139128_140270 or NODE_1_439660_440961 or NODE_2_63834_62668

4. 2-Aminobut-2-enoate aminohydrolase (spontaneous), EC 4.4.1.1, 4.2.1.15
   H2O + 2-Aminobut-2-enoate → NH3 + 2-Oxobutyrate  (cytosol)
   Genes: NODE_1_139128_140270 or NODE_1_439660_440961 or NODE_2_63834_62668

Genes: NODE_1_139128_140270, NODE_1_439660_440961, NODE_2_63834_62668